Novobiocin biosynthesis - Hydrogenobaculum sp. HO
KEGG pathway hho00401
Organism: Hydrogenobaculum sp. HO (Prokaryotes > Bacteria > Aquificota > Hydrogenobaculum)
The steps and any description are KEGG's general ones. This genome's genes are matched to them by orthology.
Class: Metabolism > Biosynthesis of other secondary metabolites

Reactions
- L-Tyrosine <=> 3-(4-Hydroxyphenyl)pyruvate. L-Tyrosine + 2-Oxoglutarate <=> 3-(4-Hydroxyphenyl)pyruvate + L-Glutamate (R00734, EC 2.6.1.1, 2.6.1.9). Catalysed by aspartate aminotransferase: HydHO_0419; histidinol-phosphate aminotransferase: HydHO_1089.
- Prephenate => 3-(4-Hydroxyphenyl)pyruvate. Prephenate + NAD+ <=> 3-(4-Hydroxyphenyl)pyruvate + CO2 + NADH + H+ (R01728, EC 1.3.1.12). Catalysed by prephenate dehydrogenase: HydHO_1597.
